Intracellular source/sink in Klebsiella pneumoniae strain KP9721
Subsystem of iYL1228 strain model KP9721, a genome-scale metabolic model of Klebsiella pneumoniae strain KP9721. It holds 2 reactions.

Boundary reactions, cytosol, both ways: DNA; DNA 5-methylcytosine.